Organism: Bos taurus
Category: Metabolic
Propagated by homology from PW016325

Summary
Phosphatidylethanolamines (PE) are a class of phospholipids that incorporate a phosphoric acid headgroup into a diacylglycerol backbone. They are the second most abundant phospholipid in eukaryotic cell membranes, and contrary to phosphatidylcholine, it is concentrated with phosphatidylserine in the cell membrane's inner leaflet. In the visualization, all enzymes that are dark green in colour are membrane-localized. The first pathway synthesizes phosphatidylethanolamine from ethanolamine via the Kennedy pathway. First, the cytosol-localized enzyme choline/ethanolamine kinase catalyzes the conversion of choline into phosphocholine. Second, choline-phosphate cytidylyltransferase, localized to the endoplasmic reticulum membrane, catalyzes the conversion of phosphocholine to CDP-choline. Last, choline/ethanolaminephosphotransferase catalyzes phosphatidylcholine biosynthesis from CDP-choline. It requires either magnesium or manganese ions as cofactors. Phosphatidylethanolamine is also synthesized from phosphatidylserine at the mitochondrial inner membrane by phosphatidylserine decarboxylase. Phosphatidylserine, itself, is synthesized using a base-exchange reaction with phosphatidylcholine. This reaction is catalyzed by phosphatidylserine synthase which is located in the endoplasmic reticulum membrane.

Reactions and transport
1. PC(20:1(11Z)/22:1(13Z)) + L-Serine => PS(20:1(11Z)/22:1(13Z)) + Choline; enzyme: Phosphatidylserine synthase 1 (PTDSS1); EC 2.7.8.-
2. Transport: PS(20:1(11Z)/22:1(13Z)) [Endoplasmic Reticulum Membrane] => PS(20:1(11Z)/22:1(13Z)) [Mitochondrial Inner Membrane]
3. PS(20:1(11Z)/22:1(13Z)) => Carbon dioxide + PE(20:1(11Z)/22:1(13Z)); enzyme: Phosphatidylserine decarboxylase proenzyme, mitochondrial (PISD)
4. Transport: PE(20:1(11Z)/22:1(13Z)) [Endoplasmic Reticulum Membrane] => PE(20:1(11Z)/22:1(13Z)) [Mitochondrial Inner Membrane]
5. Ethanolamine + Adenosine triphosphate => Adenosine diphosphate + Hydrogen Ion + O-Phosphoethanolamine; enzyme: Choline kinase alpha (CHKA); EC 2.7.1.82
6. Cytidine triphosphate + O-Phosphoethanolamine => CDP-Ethanolamine + Pyrophosphate; enzyme: Ethanolamine-phosphate cytidylyltransferase (PCYT2); EC 2.7.7.14
7. CDP-Ethanolamine + DG(20:1(11Z)/22:1(13Z)/0:0) => Cytidine monophosphate + PE(20:1(11Z)/22:1(13Z)); enzyme: Ethanolaminephosphotransferase 1 (SELENOI)

Linked pathways
Phosphatidylcholine Biosynthesis via PC(20:1(11Z)/22:1(13Z))

Proteins
Phosphatidylserine decarboxylase proenzyme, mitochondrial (PISD, Q58DH2); Ethanolamine-phosphate cytidylyltransferase (PCYT2, Q5EA75); Choline kinase alpha (CHKA, F1MI39); Phosphatidylserine synthase 1 (PTDSS1, Q2KHY9); Ethanolaminephosphotransferase 1 (SELENOI, Q17QM4)

Metabolites
Adenosine diphosphate; Adenosine triphosphate; CDP-Ethanolamine; Carbon dioxide; Choline; Cytidine monophosphate; Cytidine triphosphate; DG(20:1(11Z)/22:1(13Z)/0:0); Ethanolamine; Hydrogen Ion; L-Serine; O-Phosphoethanolamine; PC(20:1(11Z)/22:1(13Z)); PE(20:1(11Z)/22:1(13Z)); PS(20:1(11Z)/22:1(13Z)); Pyrophosphate

Pathway: Phosphatidylethanolamine Biosynthesis PE(20:1(11Z)/22:1(13Z)) (SMP0082545, PW083563)